A KEGG organism pathway
Organism: Helicobacter pylori Rif2 (Prokaryotes > Bacteria > Campylobacterota > Helicobacter)
Projected from a reference pathway through KEGG orthologs, so not all of it need apply to this organism.
Only part of this genome's gene assignments is listed here.

## Reactions
Glutathione => Cys-Gly + L-Glutamate. Glutathione + H2O <=> Cys-Gly + L-Glutamate (R00494, EC 3.4.19.13). Catalysed by gamma-glutamyltranspeptidase / glutathione hydrolase: C730_05770.
Cys-Gly => Glycine + L-Cysteine. Cys-Gly + H2O <=> L-Cysteine + Glycine (R00899, EC 3.4.11.1). Catalysed by leucyl aminopeptidase: C730_02945.
Glutathione + L-Amino acid => (5-L-Glutamyl)-L-amino acid + Cys-Gly. Glutathione + L-Amino acid <=> Cys-Gly + (5-L-Glutamyl)-L-amino acid (R01262, EC 2.3.2.2). Catalysed by gamma-glutamyltranspeptidase / glutathione hydrolase: C730_05770.
R-S-Glutathione => R-S-Cysteinylglycine + L-Glutamate. R-S-Glutathione + H2O <=> R-S-Cysteinylglycine + L-Glutamate (R03916, EC 2.3.2.2). Catalysed by gamma-glutamyltranspeptidase / glutathione hydrolase: C730_05770.
R-S-Cysteinylglycine => S-Substituted L-cysteine + Glycine. R-S-Cysteinylglycine + H2O <=> S-Substituted L-cysteine + Glycine (R04951, EC 3.4.11.1). Catalysed by leucyl aminopeptidase: C730_02945.
NADP+ => NADPH. Isocitrate + NADP+ <=> 2-Oxoglutarate + CO2 + NADPH + H+ (R00267, EC 1.1.1.42). Catalysed by isocitrate dehydrogenase: C730_00125.
NADP+ => NADPH. beta-D-Glucose 6-phosphate + NADP+ <=> D-Glucono-1,5-lactone 6-phosphate + NADPH + H+ (R02736, EC 1.1.1.363, 1.1.1.49). Catalysed by glucose-6-phosphate 1-dehydrogenase: C730_05680.
Putrescine => Spermidine. S-Adenosylmethioninamine + Putrescine <=> 5'-Methylthioadenosine + Spermidine (R01920, EC 2.5.1.16). Catalysed by spermidine synthase: speE (C730_04275).
Cadaverine => Aminopropylcadaverine. S-Adenosylmethioninamine + Cadaverine <=> 5'-Methylthioadenosine + Aminopropylcadaverine (R08359, EC 2.5.1.16). Catalysed by spermidine synthase: speE.

Name of this pathway: Glutathione metabolism - Helicobacter pylori Rif2
KEGG pathway hei00480
Class: Metabolism > Metabolism of other amino acids
